SRR9220809.asm1 (Gibbons-Lab/2021_microbiome_course_data): Nucleotide Salvage Pathway
Organism: an organism or community that the file does not name
95 reactions and 45 genes.
The model file names no subsystems; reactions are grouped by the subsystem or pathway that their identifiers have in BiGG, VMH, KEGG or MetaCyc, so a group may be only a fragment of its pathway.

1. 3'-nucleotidase (UMP) (periplasm) (3NTD2pp), EC 3.1.3.6
   3 UMP + H2O => Phosphate + Uridine  (periplasm)
   Genes: k141_21_64

2. 3'-nucleotidase (CMP) (periplasm) (3NTD4pp), EC 3.1.3.6
   3 CMP + H2O => Cytidine + Phosphate  (periplasm)
   Genes: k141_21_64

3. 3'-nucleotidase (AMP) (periplasm) (3NTD7pp), EC 3.1.3.6
   3 AMP + H2O => Adenosine + Phosphate  (periplasm)
   Genes: k141_21_64

4. 3'-nucleotidase (GMP) (periplasm) (3NTD9pp), EC 3.1.3.6
   Guanosine 3 phosphate + H2O => Guanosine + Phosphate  (periplasm)
   Genes: k141_21_64

5. Adenylate kinase (ADK1), EC 2.7.4.3
   AMP + ATP <=> 2 ADP  (cytosol)
   Genes: k141_34_125

6. Adentylate kinase (GTP) (ADK3), EC 2.7.4.10, 2.7.4.4
   AMP + GTP <=> ADP + GDP  (cytosol)
   Genes: k141_34_125 or k141_35_464

7. Adenylate cyclase (ADNCYC), EC 4.6.1.1
   ATP => CAMP + Diphosphate  (cytosol)
   Genes: k141_34_95

8. 3',5'-cyclic-nucleotide phosphodiesterase (PDE1), EC 3.1.4.17, 3.1.4.53
   CAMP + H2O => AMP + H+  (cytosol)
   Genes: k141_34_60

9. Adenosine kinase (ADNK1), EC 2.7.1.20, 2.7.1.74
   Adenosine + ATP => ADP + AMP + H+  (cytosol)
   Genes: k141_34_125

10. Ap4A synthetase (AP4AS), EC 2.7.7
   2 ATP + H+ => P1,P4-Bis(5'-adenosyl) tetraphosphate + Diphosphate  (cytosol)
   Genes: k141_34_88

11. Ap4A hydrolase (AP4AH), EC 3.6.1.41
   P1,P4-Bis(5'-adenosyl) tetraphosphate + H2O => 2 ADP + 2 H+  (cytosol)

12. ATP amine hydrolysis (spontaneous) (ATPHs), EC 3.5.4.17, 3.5.4.18
   ATP + H2O + H+ => ITP + Ammonium  (cytosol)
   Genes: none (spontaneous)

13. Adentylate kinase (ITP) (ADK4)
   AMP + ITP <=> ADP + IDP  (cytosol)
   Genes: k141_34_125

14. Nucleoside triphosphate pyrophosphorylase (itp) (NTPP9), EC 3.6.1.-, 3.6.1.8, 3.6.1.9
   H2O + ITP => H+ + IMP + Diphosphate  (cytosol)
   Genes: k141_34_240 or k141_35_150

15. Cytosine deaminase (CSND), EC 3.5.4.1
   Cytosine + H2O + H+ => Ammonium + Uracil  (cytosol)
   Genes: k141_35_427

16. Dihydrouracil dehydrogenase (NAD) (DURADx), EC 1.3.1.1
   5,6-dihydrouracil + Nicotinamide adenine dinucleotide <=> H+ + Nicotinamide adenine dinucleotide - reduced + Uracil  (cytosol)
   Genes: k141_39_71

17. Uracil phosphoribosyltransferase (UPPRT), EC 2.4.2.9
   5-Phospho-alpha-D-ribose 1-diphosphate + Uracil => Diphosphate + UMP  (cytosol)
   Genes: k141_33_152 or k141_33_45

18. 5'-nucleotidase (UMP) (NTD2), EC 3.1.3.5
   H2O + UMP => Phosphate + Uridine  (cytosol)
   Genes: k141_35_458

19. UMP kinase (UMPK), EC 2.7.4.14, 2.7.4.22, 2.7.4.4
   ATP + UMP <=> ADP + UDP  (cytosol)
   Genes: k141_35_106 or k141_35_74 or (k141_35_106 and k141_35_74)

20. Cytidylate kinase (CMP) (CYTK1), EC 2.7.4.14, 2.7.4.25
   ATP + CMP <=> ADP + CDP  (cytosol)
   Genes: k141_35_106

21. Nucleoside-diphosphate kinase (ATP:CDP) (NDPK3), EC 2.7.4.6
   ATP + CDP <=> ADP + CTP  (cytosol)
   Genes: k141_34_125

22. Nucleoside-triphosphatase (CTP) (NTP5), EC 3.6.1.15, 3.6.1.5
   CTP + H2O => CDP + H+ + Phosphate  (cytosol)
   Genes: k141_34_239

23. Pyruvate kinase(4) (PYK4), EC 2.7.1.40
   CDP + H+ + Phosphoenolpyruvate => CTP + Pyruvate  (cytosol)
   Genes: k141_35_307

24. Nucleoside triphosphate pyrophosphorylase (ctp) (NTPP4), EC 3.6.1.65, 3.6.1.8, 3.6.1.9
   CTP + H2O => CMP + H+ + Diphosphate  (cytosol)
   Genes: k141_35_150

25. Ribonucleoside triphosphate reductase  CTP (RNTR3), EC 1.17.4.2
   CTP + Reduced thioredoxin => DCTP + H2O + Oxidized thioredoxin  (cytosol)
   Genes: k141_12_63 or k141_22_20 or (k141_22_20 and k141_22_21)

26. DCTP deaminase (DCTPD), EC 3.5.4.13
   DCTP + H2O + H+ => DUTP + Ammonium  (cytosol)
   Genes: k141_19_13

27. DUTP diphosphatase (DUTPDP), EC 3.6.1.-, 3.6.1.23, 3.6.1.9
   DUTP + H2O => DUMP + H+ + Diphosphate  (cytosol)
   Genes: k141_22_159 or k141_29_17 or k141_34_240 or k141_35_150

28. 5'-nucleotidase (dUMP) (NTD1), EC 3.1.3.5, 3.1.3.89
   DUMP + H2O => Deoxyuridine + Phosphate  (cytosol)
   Genes: k141_35_458

29. Thymidylate synthase (TMDS), EC 2.1.1.45
   DUMP + 5,10-Methylenetetrahydrofolate => 7,8-Dihydrofolate + DTMP  (cytosol)
   Genes: k141_34_73

30. DTMP kinase (DTMPK), EC 2.7.4.12, 2.7.4.13, 2.7.4.9
   ATP + DTMP <=> ADP + DTDP  (cytosol)
   Genes: k141_34_301

31. Nucleoside-diphosphate kinase (ATP:dTDP) (NDPK4), EC 2.7.4.6
   ATP + DTDP <=> ADP + DTTP  (cytosol)
   Genes: k141_34_125

32. Nucleoside triphosphate pyrophosphorylase (dttp) (NTPP7), EC 3.6.1.19, 3.6.1.9
   DTTP + H2O => DTMP + H+ + Diphosphate  (cytosol)
   Genes: k141_22_159 or k141_35_150

33. 5'-nucleotidase (dTMP) (NTD5), EC 3.1.3.35, 3.1.3.5, 3.1.3.89
   DTMP + H2O => Phosphate + Thymidine  (cytosol)
   Genes: k141_35_458

34. Thymidine kinase (ATP:thymidine) (TMDK1), EC 2.7.1.145, 2.7.1.21
   ATP + Thymidine => ADP + DTMP + H+  (cytosol)
   Genes: k141_34_301

35. Thymidine phosphorylase (TMDPP), EC 2.4.2.2, 2.4.2.4
   Phosphate + Thymidine <=> 2-Deoxy-D-ribose 1-phosphate + Thymine  (cytosol)

36. Purine-nucleoside phosphorylase (Deoxyguanosine) (PUNP4), EC 2.4.2.1, 2.4.2.4
   Deoxyguanosine + Phosphate <=> 2-Deoxy-D-ribose 1-phosphate + Guanine  (cytosol)

37. Purine-nucleoside phosphorylase (Deoxyinosine) (PUNP6), EC 2.4.2.1, 2.4.2.4
   Deoxyinosine + Phosphate <=> 2-Deoxy-D-ribose 1-phosphate + Hypoxanthine  (cytosol)

38. Hypoxanthine phosphoribosyltransferase (Hypoxanthine) (HXPRT), EC 2.4.2.8
   Hypoxanthine + 5-Phospho-alpha-D-ribose 1-diphosphate => IMP + Diphosphate  (cytosol)
   Genes: k141_34_53

39. Purine-nucleoside phosphorylase (Inosine) (PUNP5), EC 2.4.2.1, 2.4.2.15
   Inosine + Phosphate <=> Hypoxanthine + Alpha-D-Ribose 1-phosphate  (cytosol)

40. Purine-nucleoside phosphorylase (Adenosine) (PUNP1), EC 2.4.2.1
   Adenosine + Phosphate <=> Adenine + Alpha-D-Ribose 1-phosphate  (cytosol)
   Genes: k141_34_192

41. Adenine phosphoribosyltransferase (ADPT), EC 2.4.2.7, 2.4.2.8
   Adenine + 5-Phospho-alpha-D-ribose 1-diphosphate => AMP + Diphosphate  (cytosol)
   Genes: k141_34_53 or k141_35_98

42. Guanine phosphoribosyltransferase (GUAPRT), EC 2.4.2.22, 2.4.2.7, 2.4.2.8
   Guanine + 5-Phospho-alpha-D-ribose 1-diphosphate => GMP + Diphosphate  (cytosol)
   Genes: k141_34_53 or k141_35_98

43. Guanylate kinase (GMP:ATP) (GK1), EC 2.7.4.8
   ATP + GMP <=> ADP + GDP  (cytosol)
   Genes: k141_35_464

44. Uridylate kinase (dUMP) (URIDK2r), EC 2.7.4.13, 2.7.4.4, 2.7.4.9
   ATP + DUMP <=> ADP + DUDP  (cytosol)
   Genes: k141_34_301 or k141_35_106 or k141_35_74

45. Nucleoside-diphosphate kinase (ATP:dUDP) (NDPK6), EC 2.7.4.6
   ATP + DUDP <=> ADP + DUTP  (cytosol)
   Genes: k141_34_125

46. Nucleoside-diphosphate kinase (ATP:dCDP) (NDPK7), EC 2.7.4.6
   ATP + DCDP <=> ADP + DCTP  (cytosol)
   Genes: k141_34_125

47. Nucleoside triphosphate pyrophosphorylase (dctp) (NTPP3), EC 3.6.1.12, 3.6.1.65, 3.6.1.9
   DCTP + H2O => DCMP + H+ + Diphosphate  (cytosol)
   Genes: k141_22_159 or k141_35_150

48. Cytidylate kinase (dCMP) (CYTK2), EC 2.7.4.13, 2.7.4.14, 2.7.4.25
   ATP + DCMP <=> ADP + DCDP  (cytosol)
   Genes: k141_35_106

49. Ribonucleoside-triphosphate reductase (CTP) (flavodoxin) (RNTR3c)
   CTP + Flavodoxin (reduced) - obsolete => DCTP + Flavodoxin (oxidized) - obsolete + H2O  (cytosol)
   Genes: k141_22_20 or (k141_22_20 and k141_22_21)

50. Ribonucleoside-diphosphate reductase (CDP) (RNDR3), EC 1.17.4.1
   CDP + Reduced thioredoxin => DCDP + H2O + Oxidized thioredoxin  (cytosol)
   Genes: k141_12_63 or k141_35_234 or (k141_35_232 and k141_35_234)

51. Ribonucleoside-diphosphate reductase (CDP) (glutaredoxin) (RNDR3b)
   CDP + Glutaredoxin (reduced) => DCDP + Glutaredoxin (oxidized) + H2O  (cytosol)
   Genes: k141_35_232 and k141_35_234

52. Diguanylate cyclase (DGUNC)
   2 GTP => Cyclic diguanosine monophosphate + 2 Diphosphate  (cytosol)
   Genes: k141_12_7 or k141_34_190 or k141_34_60 or k141_35_404 or k141_35_410

53. GTP diphosphohydrolase (GTPH1), EC 3.6.1.5
   GTP + 2 H2O => GMP + 2 H+ + 2 Phosphate  (cytosol)
   Genes: k141_29_18

54. GTP amine hydrolysis (spontaneous) (GTPHs)
   GTP + H2O + H+ => Ammonium + XTP  (cytosol)
   Genes: none (spontaneous)

55. Nucleoside triphosphate pyrophosphorylase (xtp) (NTPP11), EC 3.6.1.-, 3.6.1.66
   H2O + XTP => H+ + Diphosphate + Xanthosine 5'-phosphate  (cytosol)
   Genes: k141_34_240 or k141_35_150

56. Guanylate cyclase (GUACYC), EC 4.6.1.1, 4.6.1.2
   GTP => 3',5'-Cyclic GMP + Diphosphate  (cytosol)
   Genes: k141_12_7 or k141_34_60 or k141_35_410

57. 3',5'-cyclic-nucleotide phosphodiesterase (PDE4), EC 3.1.4.17, 3.1.4.35
   3',5'-Cyclic GMP + H2O => GMP + H+  (cytosol)
   Genes: k141_12_7 or k141_34_60

58. Inosine hydrolase (INSH), EC 3.2.2.1, 3.2.2.2, 3.2.2.8
   H2O + Inosine => Hypoxanthine + D-Ribose  (cytosol)
   Genes: k141_17_1 or k141_18_8 or k141_35_486

59. Linear diguanylate phosphodiesterase (LDGUNPD)
   5-Phosphoguanylyl(3->5)guanosine + H2O => 2 GMP + H+  (cytosol)
   Genes: k141_12_7

60. Nucleoside-diphosphate kinase (ATP:GDP) (NDPK1), EC 2.7.4.6
   ATP + GDP <=> ADP + GTP  (cytosol)
   Genes: k141_34_125

61. Nucleoside-diphosphate kinase (ATP:UDP) (NDPK2), EC 2.7.4.6
   ATP + UDP <=> ADP + UTP  (cytosol)
   Genes: k141_34_125

62. Nucleoside triphosphate pyrophosphorylase (utp) (NTPP8), EC 3.6.1.8, 3.6.1.9
   H2O + UTP => H+ + Diphosphate + UMP  (cytosol)
   Genes: k141_34_240 or k141_35_150

63. Ribonucleoside triphosphate reductase  UTP (RNTR4), EC 1.17.4.2
   Reduced thioredoxin + UTP => DUTP + H2O + Oxidized thioredoxin  (cytosol)
   Genes: k141_12_63 or k141_22_20 or (k141_22_20 and k141_22_21)

64. Ribonucleoside-triphosphate reductase (UTP) (flavodoxin) (RNTR4c)
   Flavodoxin (reduced) - obsolete + UTP => DUTP + Flavodoxin (oxidized) - obsolete + H2O  (cytosol)
   Genes: k141_22_20 or (k141_22_20 and k141_22_21)

65. Nicotinate-nucleotide adenylyltransferase (NNATr), EC 2.7.7.1, 2.7.7.18
   ATP + H+ + Nicotinate D-ribonucleotide <=> Deamino-NAD+ + Diphosphate  (cytosol)
   Genes: k141_20_2

66. 5'-nucleotidase (UMP) (NTD2pp), EC 3.1.3.5
   H2O + UMP => Phosphate + Uridine  (periplasm)
   Genes: k141_21_64

67. 5'-nucleotidase (CMP) (NTD4pp), EC 3.1.3.5, 3.1.3.91
   CMP + H2O => Cytidine + Phosphate  (periplasm)
   Genes: k141_21_64

68. 5'-nucleotidase (AMP) (NTD7pp), EC 3.1.3.5
   AMP + H2O => Adenosine + Phosphate  (periplasm)
   Genes: k141_21_64

69. 5'-nucleotidase (GMP) (NTD9pp), EC 3.1.3.5
   GMP + H2O => Guanosine + Phosphate  (periplasm)
   Genes: k141_21_64

70. Nucleoside-triphosphatase (GTP) (NTP3), EC 3.6.1.15, 3.6.1.5, 3.6.5.1, 3.6.5.2, 3.6.5.3, 3.6.5.4, 3.6.5.5, 3.6.5.6
   GTP + H2O => GDP + H+ + Phosphate  (cytosol)
   Genes: k141_22_130 or k141_34_115 or k141_35_471 or (k141_35_470 and k141_35_471)

71. Nucleoside triphosphate pyrophosphorylase (gtp) (NTPP2), EC 3.6.1.-, 3.6.1.8, 3.6.1.9
   GTP + H2O => GMP + H+ + Diphosphate  (cytosol)
   Genes: k141_22_8 or k141_34_240 or k141_35_150 or k141_35_234

72. Nucleoside triphosphate pyrophosphorylase (atp) (NTPP6), EC 3.6.1.8, 3.6.1.9
   ATP + H2O => AMP + H+ + Diphosphate  (cytosol)
   Genes: k141_35_150

73. Pyruvate kinase(2) (PYK2), EC 2.7.1.40
   H+ + Phosphoenolpyruvate + UDP => Pyruvate + UTP  (cytosol)
   Genes: k141_35_307

74. Pyruvate kinase(3) (PYK3), EC 2.7.1.40
   GDP + H+ + Phosphoenolpyruvate => GTP + Pyruvate  (cytosol)
   Genes: k141_35_307

75. Ribonucleoside-diphosphate reductase (ADP) (RNDR1), EC 1.17.4.1
   ADP + Reduced thioredoxin => DADP + H2O + Oxidized thioredoxin  (cytosol)
   Genes: k141_12_63 or k141_35_234 or (k141_35_232 and k141_35_234)

76. Deoxyadenylate kinase (DADK), EC 2.7.4.11, 2.7.4.13, 2.7.4.3
   ATP + DAMP <=> ADP + DADP  (cytosol)
   Genes: k141_34_125

77. Nucleoside-diphosphate kinase (ATP:dADP) (NDPK8), EC 2.7.4.6
   ATP + DADP <=> ADP + DATP  (cytosol)
   Genes: k141_34_125

78. DATP amine hydrolysis (spontaneous) (DATPHs)
   DATP + H2O + H+ => DITP(4-) + Ammonium  (cytosol)
   Genes: none (spontaneous)

79. Nucleoside triphosphate pyrophosphorylase (ditp) (NTPP10), EC 3.6.1.-, 3.6.1.66
   DITP(4-) + H2O => DIMP C10H12N4O7P + H+ + Diphosphate  (cytosol)
   Genes: k141_34_240 or k141_35_150

80. 5'-nucleotidase (dIMP) (NTD12)
   DIMP C10H12N4O7P + H2O => Deoxyinosine + Phosphate  (cytosol)

81. Nucleoside triphosphate pyrophosphorylase (datp) (NTPP5), EC 3.6.1.19, 3.6.1.9
   DATP + H2O => DAMP + H+ + Diphosphate  (cytosol)
   Genes: k141_35_150

82. Ribonucleoside-diphosphate reductase (ADP) (glutaredoxin) (RNDR1b)
   ADP + Glutaredoxin (reduced) => DADP + Glutaredoxin (oxidized) + H2O  (cytosol)
   Genes: k141_35_232 and k141_35_234

83. Ribonucleoside-diphosphate reductase (GDP) (RNDR2), EC 1.17.4.1
   GDP + Reduced thioredoxin => DGDP + H2O + Oxidized thioredoxin  (cytosol)
   Genes: k141_12_63 or k141_35_234 or (k141_35_232 and k141_35_234)

84. Deoxyguanylate kinase (dGMP:ATP) (DGK1), EC 2.7.4.12, 2.7.4.13, 2.7.4.8
   ATP + DGMP <=> ADP + DGDP  (cytosol)
   Genes: k141_35_464

85. Nucleoside-diphosphate kinase (ATP:dGDP) (NDPK5), EC 2.7.4.6
   ATP + DGDP <=> ADP + DGTP  (cytosol)
   Genes: k141_34_125

86. Nucleoside triphosphate pyrophosphorylase (dgtp) (NTPP1), EC 3.6.1.-, 3.6.1.19, 3.6.1.9
   DGTP + H2O => DGMP + H+ + Diphosphate  (cytosol)
   Genes: k141_22_8 or k141_34_240 or k141_35_150

87. Ribonucleoside-diphosphate reductase (GDP) (glutaredoxin) (RNDR2b)
   GDP + Glutaredoxin (reduced) => DGDP + Glutaredoxin (oxidized) + H2O  (cytosol)
   Genes: k141_35_232 and k141_35_234

88. Ribonucleoside-diphosphate reductase (UDP) (RNDR4), EC 1.17.4.1
   Reduced thioredoxin + UDP => DUDP + H2O + Oxidized thioredoxin  (cytosol)
   Genes: k141_12_63 or k141_35_150 or k141_35_234 or (k141_35_232 and k141_35_234)

89. Ribonucleoside-diphosphate reductase (UDP) (glutaredoxin) (RNDR4b)
   Glutaredoxin (reduced) + UDP => DUDP + Glutaredoxin (oxidized) + H2O  (cytosol)
   Genes: k141_35_232 and k141_35_234

90. Ribonucleoside triphosphate reductase  ATP (RNTR1), EC 1.17.4.2
   ATP + Reduced thioredoxin => DATP + H2O + Oxidized thioredoxin  (cytosol)
   Genes: k141_12_63 or k141_22_20 or (k141_22_20 and k141_22_21)

91. Ribonucleoside-triphosphate reductase (ATP) (flavodoxin) (RNTR1c)
   ATP + Flavodoxin (reduced) - obsolete => DATP + Flavodoxin (oxidized) - obsolete + H2O  (cytosol)
   Genes: k141_22_20 or (k141_22_20 and k141_22_21)

92. Ribonucleoside triphosphate reductase  GTP (RNTR2), EC 1.17.4.2
   GTP + Reduced thioredoxin => DGTP + H2O + Oxidized thioredoxin  (cytosol)
   Genes: k141_12_63 or k141_22_20 or (k141_22_20 and k141_22_21)

93. Ribonucleoside-triphosphate reductase (GTP) (flavodoxin) (RNTR2c)
   Flavodoxin (reduced) - obsolete + GTP => DGTP + Flavodoxin (oxidized) - obsolete + H2O  (cytosol)
   Genes: k141_22_20 or (k141_22_20 and k141_22_21)

94. Xanthosine hydrolase (XTSNH), EC 3.2.2.1
   H2O + Xanthosine => D-Ribose + Xanthine  (cytosol)
   Genes: k141_17_1 or k141_35_486

95. Xanthine phosphoribosyltransferase (XPPT), EC 2.4.2.22, 2.4.2.8
   5-Phospho-alpha-D-ribose 1-diphosphate + Xanthine => Diphosphate + Xanthosine 5'-phosphate  (cytosol)
   Genes: k141_34_53 or k141_35_278

Genes: k141_21_64, k141_34_125, k141_35_464, k141_34_95, k141_34_53, k141_35_98, k141_34_88, k141_35_427, k141_35_106, k141_19_13, k141_12_7, k141_34_190, k141_34_60, k141_35_404, k141_35_410, k141_34_301, k141_39_71, k141_22_159, k141_29_17, k141_34_240, k141_35_150, k141_29_18, k141_17_1, k141_18_8, k141_35_486, k141_20_2, k141_35_458, k141_22_130, k141_34_115, k141_35_471, k141_35_470, k141_34_239, k141_22_8, k141_35_234, k141_34_192, k141_35_307, k141_12_63, k141_35_232, k141_22_20, k141_22_21, k141_34_73, k141_35_74, k141_33_152, k141_33_45, k141_35_278